Cardiolipin Biosynthesis CL(i-12:0/a-13:0/a-21:0/a-17:0) (SMP0049521, PW050429)

Organism: Homo sapiens
Category: Disease

Description:
Cardiolipin (CL) is an important component of the inner mitochondrial membrane where it constitutes about 20% of the total lipid composition. It is essential for the optimal function of numerous enzymes that are involved in mitochondrial energy metabolism. (Wikipedia) Cardiolipin biosynthesis occurs mainly in the mitochondria, but there also exists an alternative synthesis route for CDP-diacylglycerol that takes place in the endoplasmic reticulum. This second route may supplement this pathway. All membrane-localized enzymes are coloured dark green in the image. First, dihydroxyacetone phosphate (or glycerone phosphate) from glycolysis is used by the cytosolic enzyme glycerol-3-phosphate dehydrogenase [NAD(+)] to synthesize sn-glycerol 3-phosphate. Second, the mitochondrial outer membrane enzyme glycerol-3-phosphate acyltransferase esterifies an acyl-group to the sn-1 position of sn-glycerol 3-phosphate to form 1-acyl-sn-glycerol 3-phosphate (lysophosphatidic acid or LPA). Third, the enzyme 1-acyl-sn-glycerol-3-phosphate acyltransferase converts LPA into phosphatidic acid (PA or 1,2-diacyl-sn-glycerol 3-phosphate) by esterifying an acyl-group to the sn-2 position of the glycerol backbone. PA is then transferred to the inner mitochondrial membrane to continue cardiolipin synthesis. Fourth, magnesium-dependent phosphatidate cytidylyltransferase catalyzes the conversion of PA into CDP-diacylglycerol. Fifth, CDP-diacylglycerol--glycerol-3-phosphate 3-phosphatidyltransferase synthesizes phosphatidylglycerophosphate (PGP). Sixth, phosphatidylglycerophosphatase and protein-tyrosine phosphatase dephosphorylates PGP to form phosphatidylglycerol (PG). Last, cardiolipin synthase catalyzes the synthesis of cardiolipin by transferring a phosphatidyl group from a second CDP-diacylglycerol to PG. It requires a divalent metal cation cofactor. Newly synthesized cardiolipins undergo remodeling, a process carried out by the enzyme tafazzin. A mutated tafazzin gene disrupts this post-synthetic remodeling and causes Barth syndrome (BTHS), an X-linked human disease (PMID: 16973164). BTHS patients seem to lack acyl specificity and consequently, many potential cardiolipin species can exist (PMID: 16226238).

Proteins:
Phosphatidate cytidylyltransferase 2 (CDS2, O95674); Cardiolipin synthase (CRLS1, Q9UJA2); CDP-diacylglycerol--glycerol-3-phosphate 3-phosphatidyltransferase, mitochondrial (PGS1, Q32NB8); Glycerol-3-phosphate acyltransferase 1, mitochondrial (GPAM, Q9HCL2); Glycerol-3-phosphate dehydrogenase [NAD(+)], cytoplasmic (GPD1, P21695); Phosphatidylglycerophosphatase and protein-tyrosine phosphatase 1 (PTPMT1, Q8WUK0); 1-acyl-sn-glycerol-3-phosphate acyltransferase epsilon (AGPAT5, Q9NUQ2)

Metabolites:
Anteisotridecanoyl-CoA; CDP-DG(a-21:0/a-17:0); CDP-DG(i-12:0/a-13:0); CL(i-12:0/a-13:0/a-21:0/a-17:0); Coenzyme A; Cytidine monophosphate; Cytidine triphosphate; Dihydroxyacetone phosphate; Glycerol 3-phosphate; Hydrogen Ion; Isododecanoyl-CoA; LPA(i-12:0/0:0); NAD; NADH; PA(i-12:0/a-13:0); PG(i-12:0/a-13:0); PGP(i-12:0/a-13:0); Phosphate; Pyrophosphate; Water

Reactions:
1. NADH + Dihydroxyacetone phosphate + Hydrogen Ion => NAD + Glycerol 3-phosphate; enzyme: Glycerol-3-phosphate dehydrogenase [NAD(+)], cytoplasmic (GPD1)
2. Isododecanoyl-CoA + Glycerol 3-phosphate => Coenzyme A + LPA(i-12:0/0:0); enzyme: Glycerol-3-phosphate acyltransferase 1, mitochondrial (GPAM)
3. LPA(i-12:0/0:0) + Anteisotridecanoyl-CoA => Coenzyme A + PA(i-12:0/a-13:0); enzyme: 1-acyl-sn-glycerol-3-phosphate acyltransferase epsilon (AGPAT5)
4. Cytidine triphosphate + PA(i-12:0/a-13:0) => CDP-DG(i-12:0/a-13:0) + Pyrophosphate; enzyme: Phosphatidate cytidylyltransferase 2 (CDS2); EC 2.7.7.41
5. CDP-DG(i-12:0/a-13:0) + Glycerol 3-phosphate => Cytidine monophosphate + PGP(i-12:0/a-13:0); enzyme: CDP-diacylglycerol--glycerol-3-phosphate 3-phosphatidyltransferase, mitochondrial (PGS1); EC 2.7.8.5
6. Water + PGP(i-12:0/a-13:0) => PG(i-12:0/a-13:0) + Phosphate; enzyme: Phosphatidylglycerophosphatase and protein-tyrosine phosphatase 1 (PTPMT1)
7. CDP-DG(a-21:0/a-17:0) + PG(i-12:0/a-13:0) => Cytidine monophosphate + CL(i-12:0/a-13:0/a-21:0/a-17:0); enzyme: Cardiolipin synthase (CRLS1)

Linked pathways:
Glycolysis via Dihydroxyacetone phosphate

References:
PMID 16678169, PMID 21173190, PMID 22409430, PMID 18238778, PMID 16460752, PMID 24549054, PMID 7772607, PMID 14702039, PMID 17974005